One subsystem of Homo sapiens (matthiaskoenig/cy3sbml), a genome-scale metabolic model of Homo sapiens: 16 reactions and 3 genes.

- Acetyl-CoA + L-Carnitine <=> O Acetylcarnitine C9H17NO4 + CoA in the cytosol. Carnitine O acetyltransferase (EC 2.3.1.7), no gene assigned.
- Arachdcoa c + L-Carnitine => Arachdcrn c + CoA in the cytosol. Carnitine C20:4 transferase, encoded by CPT1A.
- Arachdcrn c [cytosol] => Arachdcrn c [mitochondria]. Arachidonic acid transport into the mitochondria, no gene assigned.
- Arachdcrn c + CoA => Arachdcoa c + L-Carnitine in the mitochondria. Arachidonic acid transport into the mitochondria, encoded by CPT2.
- L-Carnitine + Octadecenoyl-CoA (n-C18:1CoA) => CoA + Odecrn c in the cytosol. Carnitine octadecenoyl transferase, encoded by CPT1A.
- Odecrn c [cytosol] => Odecrn c [mitochondria]. C181 transport into the mitochondria, encoded by SLC25A20.
- CoA + Odecrn c => L-Carnitine + Octadecenoyl-CoA (n-C18:1CoA) in the mitochondria. Carnitine octadecenoyl transferase, encoded by CPT2.
- L-Carnitine + Stearoyl-CoA (n-C18:0CoA) => CoA + Stcrn c in the cytosol. Carnitine O-stearoyl transferase, encoded by CPT1A.
- Stcrn c [cytosol] => Stcrn c [mitochondria]. C180 transport into the mitochondria, encoded by SLC25A20.
- CoA + Stcrn c => L-Carnitine + Stearoyl-CoA (n-C18:0CoA) in the mitochondria. Carnitine O-stearoyl transferase, encoded by CPT2.
- L-Carnitine + Palmitoyl-CoA (n-C16:0CoA) => CoA + Pmtcrn c in the cytosol. Carnitine O-palmitoyltransferase (EC 2.3.1.21), encoded by CPT1A.
- Pmtcrn c [cytosol] => Pmtcrn c [mitochondria]. C160 transport into the mitochondria, encoded by SLC25A20.
- CoA + Pmtcrn c => L-Carnitine + Palmitoyl-CoA (n-C16:0CoA) in the mitochondria. C160 transport into the mitochondria (EC 2.3.1.21), encoded by CPT2.
- L-Carnitine + Lnlccoa c => CoA + Lnlccrn c in the cytosol. Carnitine O-palmitoyltransferase, encoded by CPT1A.
- Lnlccrn c [cytosol] => Lnlccrn c [mitochondria]. Transport into the mitochondria (carnitine), encoded by SLC25A20.
- CoA + Lnlccrn c => L-Carnitine + Lnlccoa c in the mitochondria. Carnitine transferase, encoded by CPT2.

Subsystem: Carnitine shuttle